Fatty acid synthesis in Ruminococcus flavefaciens FD-1
Subsystem of AGORA 1.03 Ruminococcus flavefaciens FD-1, a genome-scale metabolic model of Ruminococcus flavefaciens FD-1. It holds 118 reactions and 20 genes.

- 10-methyl-undecanoyl-ACP + proton + Malonyl-[acyl-carrier protein] → 12-methyl-3-oxo-tridecanoyl-ACP + acyl carrier protein + carbon dioxide in the cytosol. 10-methyl-undecanoyl-ACPmalonyl-[acyl-carrier-protein] C-acyltransferase (decarboxylating), encoded by (g.2724.peg.18 or g.2724.peg.864) and (g.2724.peg.25).
- 12-methyl-3-oxo-tridecanoyl-ACP + proton + Nicotinamide adenine dinucleotide phosphate - reduced ⇌ 12-methyl-3-hydroxy-tridecanoyl-ACP + Nicotinamide adenine dinucleotide phosphate in the cytosol. 12-methyl-3-oxo-tridecanoyl-ACPNADP+ oxidoreductase, encoded by g.2724.peg.1855 or g.2724.peg.138 or g.2724.peg.2613 or g.2724.peg.1390 or g.2724.peg.612 or g.2724.peg.830.
- acyl carrier protein + ATP + octadecanoate (n-C18:0) → AMP + Octadecanoyl-ACP (n-C18:0ACP) + Diphosphate in the cytosol. acyl-[acyl-carrier-protein] synthetase  (n-C18:0) (EC 6.2.1.20), no gene assigned.
- acyl carrier protein + ATP + laurate → AMP + Dodecanoyl-ACP (n-C12:0ACP) + Diphosphate in the cytosol. acyl-[acyl-carrier-protein] synthetase  (n-C12:0) (EC 6.2.1.), no gene assigned.
- Dodecanoyl-ACP (n-C12:0ACP) + proton + Malonyl-[acyl-carrier protein] → 3-Oxotetradecanoyl-[acyl-carrier protein] + acyl carrier protein + carbon dioxide in the cytosol. 3-oxoacyl-[acyl-carrier-protein] synthase (n-C14:0) (EC 2.3.1.86), encoded by (g.2724.peg.864 or g.2724.peg.18) and (g.2724.peg.25).
- 3-Oxotetradecanoyl-[acyl-carrier protein] + proton + Nicotinamide adenine dinucleotide phosphate - reduced ⇌ (R)-3-Hydroxytetradecanoyl-[acyl-carrier protein] + Nicotinamide adenine dinucleotide phosphate in the cytosol. 3-oxoacyl-[acyl-carrier-protein] reductase (n-C14:0) (EC 1.1.1.100, 2.3.1.-, 2.3.1.85), encoded by g.2724.peg.830 or g.2724.peg.612 or g.2724.peg.1390 or g.2724.peg.138 or g.2724.peg.2613 or g.2724.peg.1855.
- (R)-3-Hydroxytetradecanoyl-[acyl-carrier protein] → Water + trans-Tetradec-2-enoyl-[acyl-carrier protein] in the cytosol. 3-hydroxyacyl-[acyl-carrier-protein] dehydratase (n-C14:0) (EC 2.3.1.-, 2.3.1.85, 2.3.1.86), no gene assigned.
- proton + Nicotinamide adenine dinucleotide - reduced + trans-Tetradec-2-enoyl-[acyl-carrier protein] → Myristoyl-ACP (n-C14:0ACP) + Nicotinamide adenine dinucleotide in the cytosol. enoyl-[acyl-carrier-protein] reductase (NADH) (n-C14:0) (EC 2.3.1.-), no gene assigned.
- proton + Malonyl-[acyl-carrier protein] + Myristoyl-ACP (n-C14:0ACP) → 3-Oxohexadecanoyl-[acyl-carrier protein] + acyl carrier protein + carbon dioxide in the cytosol. 3-oxoacyl-[acyl-carrier-protein] synthase (n-C16:0) (EC 2.3.1.86), encoded by (g.2724.peg.25) and (g.2724.peg.18 or g.2724.peg.864).
- 3-Oxohexadecanoyl-[acyl-carrier protein] + proton + Nicotinamide adenine dinucleotide phosphate - reduced ⇌ R-3-hydroxypalmitoyl-[acyl-carrier protein] + Nicotinamide adenine dinucleotide phosphate in the cytosol. 3-oxoacyl-[acyl-carrier-protein] reductase (n-C16:0) (EC 1.1.1.100, 2.3.1.-, 2.3.1.85), encoded by g.2724.peg.830 or g.2724.peg.612 or g.2724.peg.1390 or g.2724.peg.2613 or g.2724.peg.138 or g.2724.peg.1855.
- R-3-hydroxypalmitoyl-[acyl-carrier protein] → Water + trans-Hexadec-2-enoyl-[acyl-carrier protein] in the cytosol. 3-hydroxyacyl-[acyl-carrier-protein] dehydratase (n-C16:0) (EC 2.3.1.-, 2.3.1.85, 2.3.1.86), no gene assigned.
- proton + Nicotinamide adenine dinucleotide - reduced + trans-Hexadec-2-enoyl-[acyl-carrier protein] → Nicotinamide adenine dinucleotide + Palmitoyl-ACP (n-C16:0ACP) in the cytosol. enoyl-[acyl-carrier-protein] reductase (NADH) (n-C16:0) (EC 1.3.1.9), no gene assigned.
- proton + Malonyl-[acyl-carrier protein] + Palmitoyl-ACP (n-C16:0ACP) → 3-Oxooctadecanoyl-[acyl-carrier protein] + acyl carrier protein + carbon dioxide in the cytosol. 3-oxoacyl-[acyl-carrier-protein] synthase (n-C18:0) (EC 2.3.1.41), encoded by (g.2724.peg.864 or g.2724.peg.18) and (g.2724.peg.25).
- 3-Oxooctadecanoyl-[acyl-carrier protein] + proton + Nicotinamide adenine dinucleotide phosphate - reduced ⇌ (R)-3-Hydroxyoctadecanoyl-[acyl-carrier protein] + Nicotinamide adenine dinucleotide phosphate in the cytosol. 3-oxoacyl-[acyl-carrier-protein] reductase (n-C18:0) (EC 1.1.1.100), encoded by g.2724.peg.612 or g.2724.peg.1390 or g.2724.peg.830 or g.2724.peg.1855 or g.2724.peg.138 or g.2724.peg.2613.
- (R)-3-Hydroxyoctadecanoyl-[acyl-carrier protein] → Water + trans-octadec-2-enoyl-[acyl-carrier protein] in the cytosol. 3-hydroxyacyl-[acyl-carrier-protein] dehydratase (n-C18:0) (EC 2.3.1.-, 4.2.1.-, 4.2.1.61), no gene assigned.
- proton + Nicotinamide adenine dinucleotide - reduced + trans-octadec-2-enoyl-[acyl-carrier protein] → Nicotinamide adenine dinucleotide + Octadecanoyl-ACP (n-C18:0ACP) in the cytosol. enoyl-[acyl-carrier-protein] reductase (NADH) (n-C18:0) (EC 1.3.1.9), no gene assigned.
- 2 proton + Malonyl-[acyl-carrier protein] + Myristoyl-ACP (n-C14:0ACP) + Nicotinamide adenine dinucleotide phosphate - reduced → R-3-hydroxypalmitoyl-[acyl-carrier protein] + acyl carrier protein + carbon dioxide + Nicotinamide adenine dinucleotide phosphate in the cytosol. 3-hydroxy-palmetoyl-ACP synthesis, no gene assigned.
- 12-methyl-tridecanoyl-ACP + proton + Malonyl-[acyl-carrier protein] → 14-methyl-3-oxo-pentadecanoyl-ACP + acyl carrier protein + carbon dioxide in the cytosol. 12-methyl-tridecanoyl-ACPmalonyl-[acyl-carrier-protein] C-acyltransferase (decarboxylating), encoded by (g.2724.peg.864 or g.2724.peg.18) and (g.2724.peg.25).
- 14-methyl-3-oxo-pentadecanoyl-ACP + proton + Nicotinamide adenine dinucleotide phosphate - reduced ⇌ 14-methyl-3-hydroxy-pentadecanoyl-ACP + Nicotinamide adenine dinucleotide phosphate in the cytosol. 14-methyl-3-oxo-pentadecanoyl-ACPNADP+ oxidoreductase, encoded by g.2724.peg.830 or g.2724.peg.612 or g.2724.peg.1390 or g.2724.peg.138 or g.2724.peg.2613 or g.2724.peg.1855.
- 2-methylpropionyl-ACP,isobutyryl-ACP + proton + Malonyl-[acyl-carrier protein] → 4-methyl-3-oxo-pentanoyl-ACP + acyl carrier protein + carbon dioxide in the cytosol. 2-methylpropionyl-ACPmalonyl-[acyl-carrier-protein] C-acyltransferase (decarboxylating), encoded by (g.2724.peg.18 or g.2724.peg.864) and (g.2724.peg.25).
- 4-methyl-3-oxo-pentanoyl-ACP + proton + Nicotinamide adenine dinucleotide phosphate - reduced ⇌ 4-methyl-3-hydroxy-pentanoyl-ACP + Nicotinamide adenine dinucleotide phosphate in the cytosol. 4-methyl-3-oxo-pentanoyl-ACPNADP+ oxidoreductase, encoded by g.2724.peg.612 or g.2724.peg.1390 or g.2724.peg.830 or g.2724.peg.1855 or g.2724.peg.138 or g.2724.peg.2613.
- 3-methylbutanoyl-ACP,isovaleryl-ACP + proton + Malonyl-[acyl-carrier protein] → 5-methyl-3-oxo-hexanoyl-ACP + acyl carrier protein + carbon dioxide in the cytosol. 3-methylbutanoyl-ACPmalonyl-[acyl-carrier-protein] C-acyltransferase (decarboxylating), encoded by (g.2724.peg.18 or g.2724.peg.864) and (g.2724.peg.25).
- 5-methyl-3-oxo-hexanoyl-ACP + proton + Nicotinamide adenine dinucleotide phosphate - reduced ⇌ 5-methyl-3-hydroxy-hexanoyl-ACP + Nicotinamide adenine dinucleotide phosphate in the cytosol. 5-methyl-3-oxo-hexanoyl-ACPNADP+ oxidoreductase, encoded by g.2724.peg.1390 or g.2724.peg.612 or g.2724.peg.830 or g.2724.peg.1855 or g.2724.peg.2613 or g.2724.peg.138.
- 5-methyl-3-hydroxy-hexanoyl-ACP → 5-methyl-trans-hex-2-enoyl-ACP + Water in the cytosol. 5-methyl-3-hydroxy-hexanoyl-ACP hydro-lyase, encoded by unknown gene.
- 5-methyl-trans-hex-2-enoyl-ACP + proton + Nicotinamide adenine dinucleotide phosphate - reduced → 5-methyl-hexanoyl-ACP + Nicotinamide adenine dinucleotide phosphate in the cytosol. 5mthex2eACP[c][e]:nad[c]P+ oxidoreductase (A-specific), encoded by unknown gene.
- 5-methyl-hexanoyl-ACP + proton + Malonyl-[acyl-carrier protein] → 7-methyl-3-oxo-octanoyl-ACP + acyl carrier protein + carbon dioxide in the cytosol. 5-methyl-hexanoyl-ACPmalonyl-[acyl-carrier-protein] C-acyltransferase (decarboxylating), encoded by (g.2724.peg.18 or g.2724.peg.864) and (g.2724.peg.25).
- 7-methyl-3-oxo-octanoyl-ACP + proton + Nicotinamide adenine dinucleotide phosphate - reduced ⇌ 7-methyl-3-hydroxy-octanoyl-ACP + Nicotinamide adenine dinucleotide phosphate in the cytosol. 7-methyl-3-oxo-octanoyl-ACPNADP+ oxidoreductase, encoded by g.2724.peg.612 or g.2724.peg.1390 or g.2724.peg.830 or g.2724.peg.1855 or g.2724.peg.138 or g.2724.peg.2613.
- 7-methyl-3-hydroxy-octanoyl-ACP → 7-methyl-trans-oct-2-enoyl-ACP + Water in the cytosol. 7-methyl-3-hydroxy-octanoyl-ACP hydro-lyase, encoded by unknown gene.
- 7-methyl-trans-oct-2-enoyl-ACP + proton + Nicotinamide adenine dinucleotide phosphate - reduced → 7-methyl-octanoyl-ACP + Nicotinamide adenine dinucleotide phosphate in the cytosol. 7mtoct2eACP[c][e]:nad[c]P+ oxidoreductase (A-specific), encoded by unknown gene.
- 7-methyl-octanoyl-ACP + proton + Malonyl-[acyl-carrier protein] → 9-methyl-3-oxo-decanoyl-ACP + acyl carrier protein + carbon dioxide in the cytosol. 7-methyl-octanoyl-ACPmalonyl-[acyl-carrier-protein] C-acyltransferase (decarboxylating), encoded by (g.2724.peg.25) and (g.2724.peg.18 or g.2724.peg.864).
- 9-methyl-3-oxo-decanoyl-ACP + proton + Nicotinamide adenine dinucleotide phosphate - reduced ⇌ 9-methyl-3-hydroxy-decanoyl-ACP + Nicotinamide adenine dinucleotide phosphate in the cytosol. 9-methyl-3-oxo-decanoyl-ACPNADP+ oxidoreductase, encoded by g.2724.peg.1390 or g.2724.peg.612 or g.2724.peg.830 or g.2724.peg.1855 or g.2724.peg.138 or g.2724.peg.2613.
- 9-methyl-3-hydroxy-decanoyl-ACP → 9-methyl-trans-dec-2-enoyl-ACP + Water in the cytosol. 9-methyl-3-hydroxy-decanoyl-ACP hydro-lyase, encoded by unknown gene.
- 9-methyl-trans-dec-2-enoyl-ACP + proton + Nicotinamide adenine dinucleotide phosphate - reduced → 9-methyl-decanoyl-ACP + Nicotinamide adenine dinucleotide phosphate in the cytosol. 9mtdec2eACP[c][e]:nad[c]P+ oxidoreductase (A-specific, encoded by unknown gene.
- 9-methyl-decanoyl-ACP + proton + Malonyl-[acyl-carrier protein] → 11-methyl-3-oxo-dodecanoyl-ACP + acyl carrier protein + carbon dioxide in the cytosol. 9-methyl-decanoyl-ACPmalonyl-[acyl-carrier-protein] C-acyltransferase (decarboxylating), encoded by (g.2724.peg.25) and (g.2724.peg.18 or g.2724.peg.864).
- 11-methyl-3-oxo-dodecanoyl-ACP + proton + Nicotinamide adenine dinucleotide phosphate - reduced ⇌ 11-methyl-3-hydroxy-dodecanoyl-ACP + Nicotinamide adenine dinucleotide phosphate in the cytosol. 11-methyl-3-oxo-dodecanoyl-ACPNADP+ oxidoreductase, encoded by g.2724.peg.612 or g.2724.peg.1390 or g.2724.peg.830 or g.2724.peg.1855 or g.2724.peg.2613 or g.2724.peg.138.
- 11-methyl-3-hydroxy-dodecanoyl-ACP → 11-methyl-trans-dodec-2-enoyl-ACP + Water in the cytosol. 11-methyl-3-hydroxy-dodecanoyl-ACP hydro-lyase, encoded by unknown gene.
- 11-methyl-trans-dodec-2-enoyl-ACP + proton + Nicotinamide adenine dinucleotide - reduced → 11-methyl-dodecanoyl-ACP + Nicotinamide adenine dinucleotide in the cytosol. 11-methyl-trans-dodec-2-enoyl-ACPNAD+ oxidoreductase (A-specific), encoded by unknown gene.
- 11-methyl-dodecanoyl-ACP + proton + Malonyl-[acyl-carrier protein] → 13-methyl-3-oxo-tetra-decanoyl-ACP + acyl carrier protein + carbon dioxide in the cytosol. 11-methyl-dodecanoyl-ACPmalonyl-[acyl-carrier-protein] C-acyltransferase (decarboxylating), encoded by (g.2724.peg.25) and (g.2724.peg.18 or g.2724.peg.864).
- 13-methyl-3-oxo-tetra-decanoyl-ACP + proton + Nicotinamide adenine dinucleotide phosphate - reduced ⇌ 13-methyl-3-hydroxy-tetra-decanoyl-ACP + Nicotinamide adenine dinucleotide phosphate in the cytosol. 13-methyl-3-oxo-tetra-decanoyl-ACPNADP+ oxidoreductase, encoded by g.2724.peg.138 or g.2724.peg.2613 or g.2724.peg.1855 or g.2724.peg.830 or g.2724.peg.612 or g.2724.peg.1390.
- 13-methyl-3-hydroxy-tetra-decanoyl-ACP → 13-methyl-trans-tetra-dec-2-enoyl-ACP + Water in the cytosol. 13-methyl-3-hydroxy-tetra-decanoyl-ACP hydro-lyase, encoded by unknown gene.
- 13-methyl-trans-tetra-dec-2-enoyl-ACP + proton + Nicotinamide adenine dinucleotide - reduced → 13-methyl-tetra-decanoyl-ACP + Nicotinamide adenine dinucleotide in the cytosol. 13-methyl-trans-tetra-dec-2-enoyl-ACPNAD+ oxidoreductase (A-specific), encoded by unknown gene.
- 13-methyl-tetra-decanoyl-ACP + proton + Malonyl-[acyl-carrier protein] → 15-methyl-3-oxo-hexa-decanoyl-ACP + acyl carrier protein + carbon dioxide in the cytosol. 13-methyl-tetra-decanoyl-ACPmalonyl-[acyl-carrier-protein] C-acyltransferase (decarboxylating), encoded by (g.2724.peg.25) and (g.2724.peg.18 or g.2724.peg.864).
- 15-methyl-3-oxo-hexa-decanoyl-ACP + proton + Nicotinamide adenine dinucleotide phosphate - reduced ⇌ 15-methyl-3-hydroxy-hexa-decanoyl-ACP + Nicotinamide adenine dinucleotide phosphate in the cytosol. 15-methyl-3-oxo-hexa-decanoyl-ACPNADP+ oxidoreductase, encoded by g.2724.peg.138 or g.2724.peg.2613 or g.2724.peg.1855 or g.2724.peg.830 or g.2724.peg.612 or g.2724.peg.1390.
- 15-methyl-3-hydroxy-hexa-decanoyl-ACP → 15-methyl-trans-hexa-dec-2-enoyl-ACP + Water in the cytosol. 15-methyl-3-hydroxy-hexa-decanoyl-ACP hydro-lyase, encoded by unknown gene.
- 15-methyl-trans-hexa-dec-2-enoyl-ACP + proton + Nicotinamide adenine dinucleotide phosphate - reduced → 15-methyl-hexa-decanoyl-ACP + Nicotinamide adenine dinucleotide phosphate in the cytosol. 15mtpalm2eACP[c][e]:nad[c]P+ oxidoreductase (A-specific), encoded by unknown gene.
- 2-methylbutanoyl-ACP,2-methylbutyryl-ACP + proton + Malonyl-[acyl-carrier protein] → 4-methyl-3-oxo-hexanoyl-ACP + acyl carrier protein + carbon dioxide in the cytosol. 4-methyl-3-oxo-hexanoyl-ACPmalonyl-[acyl-carrier-protein] C-acyltransferase (decarboxylating), encoded by (g.2724.peg.25) and (g.2724.peg.864 or g.2724.peg.18).
- 4-methyl-3-oxo-hexanoyl-ACP + proton + Nicotinamide adenine dinucleotide phosphate - reduced ⇌ 4-methyl-3-hydroxy-hexanoyl-ACP + Nicotinamide adenine dinucleotide phosphate in the cytosol. 4-methyl-3-oxo-hexanoyl-ACPNADP+ oxidoreductase, encoded by g.2724.peg.830 or g.2724.peg.612 or g.2724.peg.1390 or g.2724.peg.138 or g.2724.peg.2613 or g.2724.peg.1855.
- 4-methyl-3-hydroxy-hexanoyl-ACP → 4-methyl-trans-hex-2-enoyl-ACP + Water in the cytosol. 4-methyl-3-hydroxy-hexanoyl-ACP hydro-lyase, encoded by unknown gene.
- 4-methyl-trans-hex-2-enoyl-ACP + proton + Nicotinamide adenine dinucleotide phosphate - reduced → 4-methyl-hexanoyl-ACP + Nicotinamide adenine dinucleotide phosphate in the cytosol. 4mthex2eACP[c][e]:nad[c]P+ oxidoreductase (A-specific), encoded by unknown gene.
- 4-methyl-hexanoyl-ACP + proton + Malonyl-[acyl-carrier protein] → 6-methyl-3-oxo-octanoyl-ACP + acyl carrier protein + carbon dioxide in the cytosol. 4-methyl-hexanoyl-ACPmalonyl-[acyl-carrier-protein] C-acyltransferase (decarboxylating), encoded by (g.2724.peg.18 or g.2724.peg.864) and (g.2724.peg.25).
- 6-methyl-3-oxo-octanoyl-ACP + proton + Nicotinamide adenine dinucleotide phosphate - reduced ⇌ 6-methyl-3-hydroxy-octanoyl-ACP + Nicotinamide adenine dinucleotide phosphate in the cytosol. 6-methyl-3-oxo-octanoyl-ACPNADP+ oxidoreductase, encoded by g.2724.peg.1855 or g.2724.peg.2613 or g.2724.peg.138 or g.2724.peg.1390 or g.2724.peg.612 or g.2724.peg.830.
- 6-methyl-3-hydroxy-octanoyl-ACP → 6-methyl-trans-oct-2-enoyl-ACP + Water in the cytosol. 6-methyl-3-hydroxy-octanoyl-ACP hydro-lyase, encoded by unknown gene.
- 6-methyl-trans-oct-2-enoyl-ACP + proton + Nicotinamide adenine dinucleotide - reduced → 6-methyl-octanoyl-ACP + Nicotinamide adenine dinucleotide in the cytosol. 6-methyl-trans-oct-2-enoyl-ACPNAD+ oxidoreductase (A-specific), encoded by unknown gene.
- 6-methyl-octanoyl-ACP + proton + Malonyl-[acyl-carrier protein] → 8-methyl-3-oxo-decanoyl-ACP + acyl carrier protein + carbon dioxide in the cytosol. 6-methyl-octanoyl-ACPmalonyl-[acyl-carrier-protein] C-acyltransferase (decarboxylating), encoded by (g.2724.peg.25) and (g.2724.peg.18 or g.2724.peg.864).
- 8-methyl-3-oxo-decanoyl-ACP + proton + Nicotinamide adenine dinucleotide phosphate - reduced ⇌ 8-methyl-3-hydroxy-decanoyl-ACP + Nicotinamide adenine dinucleotide phosphate in the cytosol. 8-methyl-3-oxo-decanoyl-ACPNADP+ oxidoreductase, encoded by g.2724.peg.2613 or g.2724.peg.138 or g.2724.peg.1855 or g.2724.peg.830 or g.2724.peg.1390 or g.2724.peg.612.
- 8-methyl-3-hydroxy-decanoyl-ACP → 8-methyl-trans-dec-2-enoyl-ACP + Water in the cytosol. 8-methyl-3-hydroxy-decanoyl-ACP hydro-lyase, encoded by unknown gene.
- 8-methyl-trans-dec-2-enoyl-ACP + proton + Nicotinamide adenine dinucleotide - reduced → 8-methyl-decanoyl-ACP + Nicotinamide adenine dinucleotide in the cytosol. 8-methyl-trans-dec-2-enoyl-ACPNAD+ oxidoreductase (A-specific), encoded by unknown gene.
- 8-methyl-decanoyl-ACP + proton + Malonyl-[acyl-carrier protein] → 10-methyl-3-oxo-dodecanoyl-ACP + acyl carrier protein + carbon dioxide in the cytosol. 8-methyl-decanoyl-ACPmalonyl-[acyl-carrier-protein] C-acyltransferase (decarboxylating), encoded by (g.2724.peg.18 or g.2724.peg.864) and (g.2724.peg.25).
- 10-methyl-3-oxo-dodecanoyl-ACP + proton + Nicotinamide adenine dinucleotide phosphate - reduced ⇌ 10-methyl-3-hydroxy-dodecanoyl-ACP + Nicotinamide adenine dinucleotide phosphate in the cytosol. 10-methyl-3-oxo-dodecanoyl-ACPNADP+ oxidoreductase, encoded by g.2724.peg.612 or g.2724.peg.1390 or g.2724.peg.830 or g.2724.peg.1855 or g.2724.peg.138 or g.2724.peg.2613.
- 10-methyl-3-hydroxy-dodecanoyl-ACP → 10-methyl-trans-dodec-2-enoyl-ACP + Water in the cytosol. 10-methyl-3-hydroxy-dodecanoyl-ACP hydro-lyase, encoded by unknown gene.
- 10-methyl-trans-dodec-2-enoyl-ACP + proton + Nicotinamide adenine dinucleotide phosphate - reduced → 10-methyl-dodecanoyl-ACP + Nicotinamide adenine dinucleotide phosphate in the cytosol. 10mtddec2eACP[c][e]:nad[c]P+ oxidoreductase (A-specific), encoded by unknown gene.
- 10-methyl-dodecanoyl-ACP + proton + Malonyl-[acyl-carrier protein] → 12-methyl-3-oxo-tetra-decanoyl-ACP + acyl carrier protein + carbon dioxide in the cytosol. 10-methyl-dodecanoyl-ACPmalonyl-[acyl-carrier-protein] C-acyltransferase (decarboxylating), encoded by (g.2724.peg.25) and (g.2724.peg.864 or g.2724.peg.18).
- 12-methyl-3-oxo-tetra-decanoyl-ACP + proton + Nicotinamide adenine dinucleotide phosphate - reduced ⇌ 12-methyl-3-hydroxy-tetra-decanoyl-ACP + Nicotinamide adenine dinucleotide phosphate in the cytosol. 12-methyl-3-oxo-tetra-decanoyl-ACPNADP+ oxidoreductase, encoded by g.2724.peg.1390 or g.2724.peg.612 or g.2724.peg.830 or g.2724.peg.1855 or g.2724.peg.138 or g.2724.peg.2613.
- 12-methyl-3-hydroxy-tetra-decanoyl-ACP → 12-methyl-trans-tetra-dec-2-enoyl-ACP + Water in the cytosol. 12-methyl-3-hydroxy-tetra-decanoyl-ACP hydro-lyase, encoded by unknown gene.
- 12-methyl-trans-tetra-dec-2-enoyl-ACP + proton + Nicotinamide adenine dinucleotide phosphate - reduced → 12-methyl-tetra-decanoyl-ACP + Nicotinamide adenine dinucleotide phosphate in the cytosol. 12mtmrs2eACP[c][e]:nad[c]P+ oxidoreductase (A-specific), encoded by unknown gene.
- 12-methyl-tetra-decanoyl-ACP + proton + Malonyl-[acyl-carrier protein] → 14-methyl-3-oxo-hexa-decanoyl-ACP + acyl carrier protein + carbon dioxide in the cytosol. 12-methyl-tetra-decanoyl-ACPmalonyl-[acyl-carrier-protein] C-acyltransferase (decarboxylating), encoded by (g.2724.peg.864 or g.2724.peg.18) and (g.2724.peg.25).
- 14-methyl-3-oxo-hexa-decanoyl-ACP + proton + Nicotinamide adenine dinucleotide phosphate - reduced ⇌ 14-methyl-3-hydroxy-hexa-decanoyl-ACP + Nicotinamide adenine dinucleotide phosphate in the cytosol. 14-methyl-3-oxo-hexa-decanoyl-ACPNADP+ oxidoreductase, encoded by g.2724.peg.2613 or g.2724.peg.138 or g.2724.peg.1855 or g.2724.peg.830 or g.2724.peg.612 or g.2724.peg.1390.
- 14-methyl-3-hydroxy-hexa-decanoyl-ACP → 14-methyl-trans-hexa-dec-2-enoyl-ACP + Water in the cytosol. 14-methyl-3-hydroxy-hexa-decanoyl-ACP hydro-lyase, encoded by unknown gene.
- 14-methyl-trans-hexa-dec-2-enoyl-ACP + proton + Nicotinamide adenine dinucleotide phosphate - reduced → 14-methyl-hexa-decanoyl-ACP + Nicotinamide adenine dinucleotide phosphate in the cytosol. 14mtpalm2eACP[c][e]:nad[c]P+ oxidoreductase (A-specific), encoded by unknown gene.
- 4-methyl-pentanoyl-ACP + proton + Malonyl-[acyl-carrier protein] → 6-methyl-3-oxo-heptanoyl-ACP + acyl carrier protein + carbon dioxide in the cytosol. 4-methyl-pentanoyl-ACPmalonyl-[acyl-carrier-protein] C-acyltransferase (decarboxylating), encoded by (g.2724.peg.864 or g.2724.peg.18) and (g.2724.peg.25).
- 6-methyl-3-oxo-heptanoyl-ACP + proton + Nicotinamide adenine dinucleotide phosphate - reduced ⇌ 6-methyl-3-hydroxy-heptanoyl-ACP + Nicotinamide adenine dinucleotide phosphate in the cytosol. 6-methyl-3-oxo-heptanoyl-ACPNADP+ oxidoreductase, encoded by g.2724.peg.830 or g.2724.peg.612 or g.2724.peg.1390 or g.2724.peg.2613 or g.2724.peg.138 or g.2724.peg.1855.
- 6-methyl-heptanoyl-ACP + proton + Malonyl-[acyl-carrier protein] → 8-methyl-3-oxo-nonanoyl-ACP + acyl carrier protein + carbon dioxide in the cytosol. 6-methyl-heptanoyl-ACPmalonyl-[acyl-carrier-protein] C-acyltransferase (decarboxylating), encoded by (g.2724.peg.18 or g.2724.peg.864) and (g.2724.peg.25).
- 8-methyl-3-oxo-nonanoyl-ACP + proton + Nicotinamide adenine dinucleotide phosphate - reduced ⇌ 8-methyl-3-hydroxy-nonanoyl-ACP + Nicotinamide adenine dinucleotide phosphate in the cytosol. 8-methyl-3-oxo-nonanoyl-ACPNADP+ oxidoreductase, encoded by g.2724.peg.1855 or g.2724.peg.2613 or g.2724.peg.138 or g.2724.peg.1390 or g.2724.peg.612 or g.2724.peg.830.
- 8-methyl-nonanoyl-ACP + proton + Malonyl-[acyl-carrier protein] → 10-methyl-3-oxo-undecanoyl-ACP + acyl carrier protein + carbon dioxide in the cytosol. 8-methyl-nonanoyl-ACPmalonyl-[acyl-carrier-protein] C-acyltransferase (decarboxylating), encoded by (g.2724.peg.25) and (g.2724.peg.864 or g.2724.peg.18).
- 10-methyl-3-oxo-undecanoyl-ACP + proton + Nicotinamide adenine dinucleotide phosphate - reduced ⇌ 10-methyl-3-hydroxy-undecanoyl-ACP + Nicotinamide adenine dinucleotide phosphate in the cytosol. 10-methyl-3-oxo-undecanoyl-ACPNADP+ oxidoreductase, encoded by g.2724.peg.2613 or g.2724.peg.138 or g.2724.peg.1855 or g.2724.peg.830 or g.2724.peg.612 or g.2724.peg.1390.
- proton + Nicotinamide adenine dinucleotide - reduced + trans-3-cis-5-dodecenoyl-[acyl-carrier protein] → cis-dodec-5-enoyl-[acyl-carrier protein] (n-C12:1) + Nicotinamide adenine dinucleotide in the cytosol. enoyl-[acyl-carrier-protein] reductase (NADH) (n-C12:1) (EC 1.3.1.9), no gene assigned.
- proton + Nicotinamide adenine dinucleotide - reduced + trans-3-cis-7-myristoleoyl-[acyl-carrier protein] → Nicotinamide adenine dinucleotide + cis-tetradec-7-enoyl-[acyl-carrier protein] (n-C14:1) in the cytosol. enoyl-[acyl-carrier-protein] reductase (NADH) (n-C14:1) (EC 1.3.1.9), no gene assigned.
- proton + Nicotinamide adenine dinucleotide - reduced + trans-3-cis-9-palmitoleoyl-[acyl-carrier protein] → cis-hexadec-9-enoyl-[acyl-carrier protein] (n-C16:1) + Nicotinamide adenine dinucleotide in the cytosol. enoyl-[acyl-carrier-protein] reductase (NADH) (n-C16:1) (EC 1.3.1.9), no gene assigned.
- proton + Nicotinamide adenine dinucleotide - reduced + trans-3-cis-11-vacceoyl-[acyl-carrier protein] → Nicotinamide adenine dinucleotide + cis-octadec-11-enoyl-[acyl-carrier protein] (n-C18:1) in the cytosol. enoyl-[acyl-carrier-protein] reductase (NADH) (n-C18:1) (EC 1.3.1.9), no gene assigned.
- (S)-3-hydroxybutanoyl-CoA(4-) ⇌ crotonoyl-CoA(4-) + Water in the cytosol. 3-hydroxyacyl-CoA dehydratase (3-hydroxybutanoyl-CoA) (EC 4.2.1.150, 4.2.1.17, 4.2.1.55), encoded by g.2724.peg.559 or g.2724.peg.975.
- 2-Methylprop-2-enoyl-CoA + Water → (S)-3-Hydroxyisobutyryl-CoA in the cytosol. 3-hydroxyacyl-CoA dehydratase (3-hydroxyisobutyryl-CoA) (EC 4.2.1.17), encoded by g.2724.peg.975 or g.2724.peg.559.
- (S)-3-Hydroxyoctanoyl-CoA ⇌ Water + trans-Oct-2-enoyl-CoA in the cytosol. 3-hydroxyacyl-CoA dehydratase (3-hydroxyoctanoyl-CoA) (EC 4.2.1.17, 4.2.1.74), encoded by g.2724.peg.559 or g.2724.peg.975.
- (S)-3-Hydroxydecanoyl-CoA ⇌ trans-Dec-2-enoyl-CoA + Water in the cytosol. 3-hydroxyacyl-CoA dehydratase (3-hydroxydecanoyl-CoA) (EC 4.2.1.17, 4.2.1.74), encoded by g.2724.peg.559 or g.2724.peg.975.
- (S)-3-Hydroxydodecanoyl-CoA ⇌ trans-Dodec-2-enoyl-CoA + Water in the cytosol. 3-hydroxyacyl-CoA dehydratase (3-hydroxydodecanoyl-CoA) (EC 4.2.1.17, 4.2.1.74), encoded by g.2724.peg.559 or g.2724.peg.975.
- (S)-3-Hydroxytetradecanoyl-CoA ⇌ Water + trans-Tetradec-2-enoyl-CoA in the cytosol. 3-hydroxyacyl-CoA dehydratase (3-hydroxytetradecanoyl-CoA) (EC 4.2.1.17, 4.2.1.74), encoded by g.2724.peg.975 or g.2724.peg.559.
- (S)-3-Hydroxyhexadecanoyl-CoA ⇌ Water + trans-Hexadec-2-enoyl-CoA in the cytosol. 3-hydroxyacyl-CoA dehydratase (3-hydroxyhexadecanoyl-CoA) (EC 4.2.1.17, 4.2.1.74), encoded by g.2724.peg.559 or g.2724.peg.975.
- 2-methylcrotonoyl-CoA(4-) + Water ⇌ (2S,3S)-3-hydroxy-2-methylbutanoyl-CoA(4-) in the cytosol. 2-Methylprop-2-enoyl-CoA (2-Methylbut-2-enoyl-CoA), encoded by g.2724.peg.975 or g.2724.peg.559.
- ATP + Coenzyme A + tetradecanoate (n-C14:0) ⇌ AMP + Diphosphate + Tetradecanoyl-CoA (n-C14:0CoA) in the cytosol. fatty-acid--CoA ligase (tetradecanoate), encoded by g.2724.peg.1176 or g.2724.peg.552 or g.2724.peg.1060 or g.2724.peg.1912 or g.2724.peg.1175 or g.2724.peg.780 or g.2724.peg.351 or g.2724.peg.3925 or g.2724.peg.1878.
- ATP + Coenzyme A + Hexadecanoate (n-C16:0) ⇌ AMP + Palmitoyl-CoA (n-C16:0CoA) + Diphosphate in the cytosol. fatty-acid--CoA ligase (hexadecanoate) (EC 6.2.1.3), encoded by g.2724.peg.351 or g.2724.peg.3925 or g.2724.peg.1878 or g.2724.peg.780 or g.2724.peg.1175 or g.2724.peg.1912 or g.2724.peg.1060 or g.2724.peg.552 or g.2724.peg.1176.
- ATP + Coenzyme A + Hexadecenoate (n-C16:1) ⇌ AMP + Hexadecenoyl-CoA (n-C16:1CoA) + Diphosphate in the cytosol. Fatty-Acid- Coenzyme A Ligase (Hexadecenoate), encoded by g.2724.peg.3925 or g.2724.peg.351 or g.2724.peg.1878 or g.2724.peg.1175 or g.2724.peg.780 or g.2724.peg.1060 or g.2724.peg.552 or g.2724.peg.1912 or g.2724.peg.1176.
- ATP + Coenzyme A + octadecanoate (n-C18:0) ⇌ AMP + Diphosphate + Stearoyl-CoA (n-C18:0CoA) in the cytosol. fatty-acid--CoA ligase (octadecanoate) (EC 6.2.1.3), encoded by g.2724.peg.1912 or g.2724.peg.552 or g.2724.peg.1060 or g.2724.peg.1176 or g.2724.peg.351 or g.2724.peg.1878 or g.2724.peg.3925 or g.2724.peg.780 or g.2724.peg.1175.
- ATP + Coenzyme A + octadecenoate (n-C18:1) ⇌ AMP + Octadecenoyl-CoA (n-C18:1CoA) + Diphosphate in the cytosol. fatty-acid--CoA ligase (octadecenoate), encoded by g.2724.peg.1176 or g.2724.peg.1912 or g.2724.peg.552 or g.2724.peg.1060 or g.2724.peg.780 or g.2724.peg.1175 or g.2724.peg.351 or g.2724.peg.1878 or g.2724.peg.3925.
- ATP + Coenzyme A + Fatty acid (Anteiso-C15:0) ⇌ fa4coa,Anteiso-C15:0 CoA Anteisopentadecanoyl-CoA + AMP + Diphosphate in the cytosol. fatty-acid--CoA ligase (ANTEISO15), encoded by g.2724.peg.1878 or g.2724.peg.351 or g.2724.peg.3925 or g.2724.peg.780 or g.2724.peg.1175 or g.2724.peg.1912 or g.2724.peg.1060 or g.2724.peg.552 or g.2724.peg.1176.
- ATP + Coenzyme A + Fatty acid (Anteiso-C17:0) ⇌ fa12coa,Anteiso-C17:0 CoA Anteisoheptadecanoyl-CoA + AMP + Diphosphate in the cytosol. fatty-acid--CoA ligase (ANTEISO17), encoded by g.2724.peg.552 or g.2724.peg.1060 or g.2724.peg.1912 or g.2724.peg.1176 or g.2724.peg.351 or g.2724.peg.1878 or g.2724.peg.3925 or g.2724.peg.1175 or g.2724.peg.780.
- ATP + Coenzyme A + Fatty acid (Iso-C14:0) ⇌ AMP + fa1coa,Iso-C14:0 CoA Isotetradecanoyl-CoA + Diphosphate in the cytosol. fatty-acid--CoA ligase (ISO14), encoded by g.2724.peg.780 or g.2724.peg.1175 or g.2724.peg.1878 or g.2724.peg.351 or g.2724.peg.3925 or g.2724.peg.1176 or g.2724.peg.1912 or g.2724.peg.552 or g.2724.peg.1060.
- ATP + Coenzyme A + Fatty acid (Iso-C15:0) ⇌ AMP + fa3coa,Iso-C15:0 CoA Isopentadecanoyl-CoA + Diphosphate in the cytosol. fatty-acid--CoA ligase (ISO15), encoded by g.2724.peg.1176 or g.2724.peg.1912 or g.2724.peg.552 or g.2724.peg.1060 or g.2724.peg.780 or g.2724.peg.1175 or g.2724.peg.1878 or g.2724.peg.351 or g.2724.peg.3925.
- ATP + Coenzyme A + Fatty acid (iso-C16:0) ⇌ AMP + fa6coa,Iso-C16:0 CoA Isohexadecanoyl-CoA + Diphosphate in the cytosol. fatty-acid--CoA ligase (ISO16), encoded by g.2724.peg.552 or g.2724.peg.1060 or g.2724.peg.1912 or g.2724.peg.1176 or g.2724.peg.1878 or g.2724.peg.351 or g.2724.peg.3925 or g.2724.peg.1175 or g.2724.peg.780.
- ATP + Coenzyme A + Fatty acid (Iso-C17:0) ⇌ AMP + fa11coa, Iso-C17:0 CoA Isoheptadecanoyl-CoA + Diphosphate in the cytosol. fatty-acid--CoA ligase (ISO17), encoded by g.2724.peg.1176 or g.2724.peg.1060 or g.2724.peg.552 or g.2724.peg.1912 or g.2724.peg.1175 or g.2724.peg.780 or g.2724.peg.351 or g.2724.peg.3925 or g.2724.peg.1878.
- Acetyl-ACP + proton + Malonyl-[acyl-carrier protein] → acyl carrier protein + Acetoacetyl-ACP + carbon dioxide in the cytosol. beta-ketoacyl-ACP synthase (EC 2.3.1.-, 2.3.1.179, 2.3.1.180), encoded by (g.2724.peg.18 or g.2724.peg.864) and (g.2724.peg.25).
- Acetoacetyl-ACP + proton + Nicotinamide adenine dinucleotide phosphate - reduced ⇌ (3R)-3-Hydroxyacyl-[acyl-carrier protein] + Nicotinamide adenine dinucleotide phosphate in the cytosol. 3-oxoacyl-[acyl-carrier-protein] reductase (n-C4:0) (EC 1.1.1.100), encoded by g.2724.peg.1855 or g.2724.peg.138 or g.2724.peg.2613 or g.2724.peg.612 or g.2724.peg.1390 or g.2724.peg.830.
- (3R)-3-Hydroxyacyl-[acyl-carrier protein] → But-2-enoyl-[acyl-carrier protein] + Water in the cytosol. 3-hydroxyacyl-[acyl-carrier-protein] dehydratase (n-C4:0) (EC 4.2.1.58), no gene assigned.
- But-2-enoyl-[acyl-carrier protein] + proton + Nicotinamide adenine dinucleotide - reduced → Butyryl-ACP (n-C4:0ACP) + Nicotinamide adenine dinucleotide in the cytosol. enoyl-[acyl-carrier-protein] reductase (NADH) (n-C4:0) (EC 2.3.1.-), no gene assigned.
- Butyryl-ACP (n-C4:0ACP) + proton + Malonyl-[acyl-carrier protein] → 3-Oxohexanoyl-[acyl-carrier protein] + acyl carrier protein + carbon dioxide in the cytosol. 3-oxoacyl-[acyl-carrier-protein] synthase (n-C6:0) (EC 2.3.1.86), encoded by (g.2724.peg.864 or g.2724.peg.18) and (g.2724.peg.25).
- 3-Oxohexanoyl-[acyl-carrier protein] + proton + Nicotinamide adenine dinucleotide phosphate - reduced ⇌ (R)-3-Hydroxyhexanoyl-[acyl-carrier protein] + Nicotinamide adenine dinucleotide phosphate in the cytosol. 3-oxoacyl-[acyl-carrier-protein] reductase (n-C6:0) (EC 1.1.1.100, 2.3.1.-, 2.3.1.85), encoded by g.2724.peg.830 or g.2724.peg.612 or g.2724.peg.1390 or g.2724.peg.2613 or g.2724.peg.138 or g.2724.peg.1855.
- (R)-3-Hydroxyhexanoyl-[acyl-carrier protein] → Water + trans-Hex-2-enoyl-[acyl-carrier protein] in the cytosol. 3-hydroxyacyl-[acyl-carrier-protein] dehydratase (n-C6:0) (EC 2.3.1.-, 2.3.1.85, 2.3.1.86), no gene assigned.
- proton + Nicotinamide adenine dinucleotide - reduced + trans-Hex-2-enoyl-[acyl-carrier protein] → Hexanoyl-ACP (n-C6:0ACP) + Nicotinamide adenine dinucleotide in the cytosol. enoyl-[acyl-carrier-protein] reductase (NADH) (n-C6:0) (EC 2.3.1.-), no gene assigned.
- proton + Hexanoyl-ACP (n-C6:0ACP) + Malonyl-[acyl-carrier protein] → 3-Oxooctanoyl-[acyl-carrier protein] + acyl carrier protein + carbon dioxide in the cytosol. 3-oxoacyl-[acyl-carrier-protein] synthase (n-C8:0) (EC 2.3.1.86), encoded by (g.2724.peg.25) and (g.2724.peg.18 or g.2724.peg.864).
- 3-Oxooctanoyl-[acyl-carrier protein] + proton + Nicotinamide adenine dinucleotide phosphate - reduced ⇌ (R)-3-Hydroxyoctanoyl-[acyl-carrier protein] + Nicotinamide adenine dinucleotide phosphate in the cytosol. 3-oxoacyl-[acyl-carrier-protein] reductase (n-C8:0) (EC 1.1.1.100, 2.3.1.-, 2.3.1.85), encoded by g.2724.peg.2613 or g.2724.peg.138 or g.2724.peg.1855 or g.2724.peg.830 or g.2724.peg.1390 or g.2724.peg.612.
- (R)-3-Hydroxyoctanoyl-[acyl-carrier protein] → Water + trans-Oct-2-enoyl-[acyl-carrier protein] in the cytosol. 3-hydroxyacyl-[acyl-carrier-protein] dehydratase (n-C8:0) (EC 2.3.1.-, 2.3.1.85, 2.3.1.86), no gene assigned.
- proton + Nicotinamide adenine dinucleotide - reduced + trans-Oct-2-enoyl-[acyl-carrier protein] → Nicotinamide adenine dinucleotide + Octanoyl-ACP (n-C8:0ACP) in the cytosol. enoyl-[acyl-carrier-protein] reductase (NADH) (n-C8:0) (EC 2.3.1.-), no gene assigned.
- proton + Malonyl-[acyl-carrier protein] + Octanoyl-ACP (n-C8:0ACP) → 3-Oxodecanoyl-[acyl-carrier protein] + acyl carrier protein + carbon dioxide in the cytosol. 3-oxoacyl-[acyl-carrier-protein] synthase (n-C10:0) (EC 2.3.1.86), encoded by (g.2724.peg.864 or g.2724.peg.18) and (g.2724.peg.25).
- 3-Oxodecanoyl-[acyl-carrier protein] + proton + Nicotinamide adenine dinucleotide phosphate - reduced ⇌ (R)-3-Hydroxydecanoyl-[acyl-carrier protein] + Nicotinamide adenine dinucleotide phosphate in the cytosol. 3-oxoacyl-[acyl-carrier-protein] reductase (n-C10:0) (EC 1.1.1.100, 2.3.1.-, 2.3.1.85), encoded by g.2724.peg.830 or g.2724.peg.1390 or g.2724.peg.612 or g.2724.peg.2613 or g.2724.peg.138 or g.2724.peg.1855.
- (R)-3-Hydroxydecanoyl-[acyl-carrier protein] → Water + trans-Dec-2-enoyl-[acyl-carrier protein] in the cytosol. 3-hydroxyacyl-[acyl-carrier-protein] dehydratase (n-C10:0) (EC 2.3.1.-, 2.3.1.85, 2.3.1.86), no gene assigned.
- proton + Nicotinamide adenine dinucleotide - reduced + trans-Dec-2-enoyl-[acyl-carrier protein] → Decanoyl-ACP (n-C10:0ACP) + Nicotinamide adenine dinucleotide in the cytosol. enoyl-[acyl-carrier-protein] reductase (NADH) (n-C10:0) (EC 2.3.1.-), no gene assigned.
- Decanoyl-ACP (n-C10:0ACP) + proton + Malonyl-[acyl-carrier protein] → 3-Oxododecanoyl-[acyl-carrier protein] + acyl carrier protein + carbon dioxide in the cytosol. 3-oxoacyl-[acyl-carrier-protein] synthase (n-C12:0) (EC 2.3.1.86), encoded by (g.2724.peg.25) and (g.2724.peg.864 or g.2724.peg.18).
- 3-Oxododecanoyl-[acyl-carrier protein] + proton + Nicotinamide adenine dinucleotide phosphate - reduced ⇌ (R)-3-Hydroxydodecanoyl-[acyl-carrier protein] + Nicotinamide adenine dinucleotide phosphate in the cytosol. 3-oxoacyl-[acyl-carrier-protein] reductase (n-C12:0) (EC 1.1.1.100, 2.3.1.-, 2.3.1.85), encoded by g.2724.peg.1855 or g.2724.peg.2613 or g.2724.peg.138 or g.2724.peg.612 or g.2724.peg.1390 or g.2724.peg.830.
- (R)-3-Hydroxydodecanoyl-[acyl-carrier protein] → Water + trans-Dodec-2-enoyl-[acyl-carrier protein] in the cytosol. 3-hydroxyacyl-[acyl-carrier-protein] dehydratase (n-C12:0) (EC 2.3.1.-, 2.3.1.85, 2.3.1.86), no gene assigned.
- proton + Nicotinamide adenine dinucleotide - reduced + trans-Dodec-2-enoyl-[acyl-carrier protein] → Dodecanoyl-ACP (n-C12:0ACP) + Nicotinamide adenine dinucleotide in the cytosol. enoyl-[acyl-carrier-protein] reductase (NADH) (n-C12:0) (EC 2.3.1.-), no gene assigned.

Genes: g.2724.peg.830, g.2724.peg.1390, g.2724.peg.612, g.2724.peg.2613, g.2724.peg.138, g.2724.peg.1855, g.2724.peg.864, g.2724.peg.18, g.2724.peg.25, g.2724.peg.559, g.2724.peg.975, g.2724.peg.1176, g.2724.peg.552, g.2724.peg.1060, g.2724.peg.1912, g.2724.peg.1175, g.2724.peg.780, g.2724.peg.351, g.2724.peg.3925, g.2724.peg.1878